Streptomycin biosynthesis in Intrasporangium calvum DSM 43043
Subsystem of KBase model GCF_000184685.1, a genome-scale metabolic model of Intrasporangium calvum DSM 43043. It holds 5 reactions and 6 genes.
The model file names no subsystems; reactions are grouped by the subsystem or pathway that their identifiers have in BiGG, VMH, KEGG or MetaCyc, so a group may be only a fragment of its pathway.

1. dTTP:alpha-D-glucose-1-phosphate thymidylyltransferase, EC 2.7.7.24
   Glucose-1-phosphate + TTP <-> PPi + dTDPglucose  (cytosol)
   Genes: INTCA_RS05890
   KEGG R02328

2. dTDPglucose 4,6-hydro-lyase, EC 4.2.1.46
   dTDPglucose -> H2O + dTDP-4-oxo-6-deoxy-D-glucose  (cytosol)
   Genes: INTCA_RS05865
   KEGG R06513

3. dTDP-4-dehydro-6-deoxy-D-glucose 3,5-epimerase, EC 5.1.3.13
   dTDP-4-oxo-6-deoxy-D-glucose <-> dTDP-4-oxo-L-rhamnose  (cytosol)
   Genes: INTCA_RS05895
   KEGG R06514

4. dTDP-6-deoxy-L-mannose:NADP+ 4-oxidoreductase, EC 1.1.1.133
   NADP + dTDP-rhamnose <-> NADPH + H+ + dTDP-4-oxo-L-rhamnose  (cytosol)
   Genes: INTCA_RS05860
   KEGG R02777

5. 1D-myo-Inositol 3-phosphate phosphohydrolase, EC 3.1.3.25
   H2O + Inositol 3-phosphate -> Phosphate + L-Inositol  (cytosol)
   Genes: INTCA_RS09840 and INTCA_RS17770
   KEGG R01187